Arabinogalactan biosynthesis - Mycobacterium - Mycobacterium tuberculosis EAI5
KEGG pathway mtx00572
Organism: Mycobacterium tuberculosis EAI5 (Prokaryotes > Bacteria > Actinomycetota > Mycobacterium)
Projected from a reference pathway through KEGG orthologs, so not all of it need apply to this organism.
Class: Metabolism > Glycan biosynthesis and metabolism

Just like lipoarabinomannan (map00571), arabinogalactan (AG) is a major heteropolysaccharide found on the mycobacterium cell wall. AG consists of a linear galactan chain of galactofuranosyl (Galf) residues covalently connected to peptidoglycan (PG), with branches of three similar arabinan chains comprising arabinofuranosyl (Araf) residues. The non-reducing ends of arabinans are often covalently attached to the long fatty acids of mycolic acids. Thus, the covalently linked network of PG and mycolylated AG, termed the mycolyl-arabinogalactan-peptidoglycan (mAGP) complex, forms an exceptionally robust cell wall and provides a permeability barrier to antibiotics.

## Galactofuranan biosynthesis, decaprenyl phosphate + UDP-GlcNAc (+ dTDP-Rha/UDP-Galf) => GL-5 (module M00888, complete in this genome)
1) Decaprenol phosphate + UDP-N-acetyl-D-glucosamine => GlcNAc-pyrophosphoryldecaprenol. UDP-N-acetyl-D-glucosamine + Decaprenol phosphate <=> UMP + GlcNAc-pyrophosphoryldecaprenol (R12075, EC 2.7.8.35). Catalysed by UDP-GlcNAc:undecaprenyl-phosphate/decaprenyl-phosphate GlcNAc-1-phosphate transferase: M943_06815.
2) GlcNAc-pyrophosphoryldecaprenol + dTDP-L-rhamnose => Rhamnosyl-N-acetyl-glucosaminyl-decaprenyl diphosphate. dTDP-L-rhamnose + GlcNAc-pyrophosphoryldecaprenol <=> dTDP + Rhamnosyl-N-acetyl-glucosaminyl-decaprenyl diphosphate (R12077, EC 2.4.1.289). Catalysed by N-acetylglucosaminyl-diphospho-decaprenol L-rhamnosyltransferase: M943_16875.
3) Rhamnosyl-N-acetyl-glucosaminyl-decaprenyl diphosphate + UDP-alpha-D-galactofuranose => Glycolipid 3. UDP-alpha-D-galactofuranose + Rhamnosyl-N-acetyl-glucosaminyl-decaprenyl diphosphate <=> UDP + Glycolipid 3 (R12078, EC 2.4.1.287). Catalysed by rhamnopyranosyl-N-acetylglucosaminyl-diphospho-decaprenol beta-1,3/1,4-galactofuranosyltransferase: M943_19435.
4) Glycolipid 3 => Glycolipid 4. UDP-alpha-D-galactofuranose + Glycolipid 3 <=> UDP + Glycolipid 4 (R12079, EC 2.4.1.287). Catalysed by rhamnopyranosyl-N-acetylglucosaminyl-diphospho-decaprenol beta-1,3/1,4-galactofuranosyltransferase: M943_19435.
5) Glycolipid 4 => Glycolipid 5. UDP-alpha-D-galactofuranose + Glycolipid 4 <=> UDP + Glycolipid 5 (R12080, EC 2.4.1.288). Catalysed by galactofuranosylgalactofuranosylrhamnosyl-N-acetylglucosaminyl-diphospho-decaprenol beta-1,5/1,6-galactofuranosyltransferase: M943_19560.

## Further reactions
AGP + Trehalose monomycolate => mAGP. Trehalose monomycolate + AGP <=> alpha,alpha-Trehalose + mAGP (R13278, EC 2.3.1.-). Catalysed by diacylglycerol O-acyltransferase / trehalose O-mycolyltransferase / mycolyltransferase Ag85: M943_00710, M943_19540, M943_09795.

## Other genes on the map
M943_19480: arabinofuranosyltransferase [K13686; EC 2.4.2.46]
M943_19545: membrane protein [K13687; EC 2.4.2.-]
M943_13825: membrane protein [K16647; EC 2.4.2.47]
M943_19490: arabinosyltransferase [K11385; EC 2.4.2.-]
M943_19495: arabinosyltransferase [K11386; EC 2.4.2.-]
M943_01255: membrane protein [K16648; EC 2.4.2.-]
M943_19420: membrane protein [K22902]

## Modules complete in this genome
Galactofuranan biosynthesis, decaprenyl phosphate + UDP-GlcNAc (+ dTDP-Rha/UDP-Galf) => GL-5 (M00888)
